Citric acid cycle in Pseudomonas putida W619
Subsystem of AGORA2 Pseudomonas putida W619, a genome-scale metabolic model of Pseudomonas putida W619, version 2.01. It holds 25 reactions and 28 genes.
Reactions are grouped by the subsystem they have in other AGORA2 strains.

1. succinate dehyrdogenase (SUCD4), EC 1.3.99.1
   FADH2 + Ubiquinone-8 <-> FAD + Ubiquinol-8  (cytoplasm)
   Genes: (PPUTW619_RS17740 and PPUTW619_RS17745) or PPUTW619_RS17755 or PPUTW619_RS17750

2. 3-Carboxy-1-hydroxypropyl-ThPP:lipoamide (3CARLPDH), EC 1.2.4.2
   3-Carboxy-1-hydroxypropyl-ThPP + lipoamide <-> S-Succinyldihydrolipoamide + Thiamine diphosphate  (cytoplasm)
   Genes: 390235.5.3532_13.peg or 390235.5.3533_12.peg or 390235.5.3534_11.peg or 390235.5.5180_13.peg

3. 2-oxoglutarate dehydrogenase (r0163c), EC 1.2.4.2
   2-Oxoglutarate + H+ + Thiamine diphosphate -> 3-Carboxy-1-hydroxypropyl-ThPP + CO2  (cytoplasm)
   Genes: 390235.5.3532_13.peg or 390235.5.3533_12.peg or 390235.5.3534_11.peg or 390235.5.5180_13.peg

4. aconitase (half-reaction A, Citrate hydro-lyase) (ACONTa), EC 4.2.1.3
   Citrate <-> cis-Aconitate + H2O  (cytoplasm)
   Genes: PPUTW619_RS09055 or (PPUTW619_RS09055 and PPUTW619_RS08285)

5. aconitase (half-reaction B, Isocitrate hydro-lyase) (ACONTb), EC 4.2.1.3
   cis-Aconitate + H2O <-> Isocitrate  (cytoplasm)
   Genes: PPUTW619_RS09055 or (PPUTW619_RS08285 and PPUTW619_RS09055)

6. isocitrate dehydrogenase NAD irreversible (ICDHxi)
   Isocitrate + NAD+ -> 2-Oxoglutarate + CO2 + NADH  (cytoplasm)

7. Isocitrate Dehydrogenase (NADP) (ICDHy), EC 1.1.1.42
   Isocitrate + NADP+ -> 2-Oxoglutarate + CO2 + NADPH  (cytoplasm)
   Genes: 390235.5.3436_7.peg or 390235.5.3437_10.peg or 390235.5.3437_10.peg

8. Isocitrate lyase (ICL), EC 4.1.3.1
   Isocitrate -> glyoxylate + Succinate  (cytoplasm)
   Genes: 390235.5.3410_41.peg

9. succinate dehydrogenase (SUCD1i)
   FAD + Succinate -> FADH2 + Fumarate  (cytoplasm)

10. fumarate reductase (FRD2), EC 1.3.99.1
   Fumarate + Menaquinol 8 -> Menaquinone 8 + Succinate  (cytoplasm)
   Genes: 390235.5.3535_23.peg or 390235.5.3536_22.peg

11. Malate dehydrogenase (menaquinone 8 as acceptor) (MDH3), EC 1.1.5.4
   L-malate + Menaquinone 8 -> Menaquinol 8 + Oxaloacetate  (cytoplasm)
   Genes: 390235.5.3942_40.peg or 390235.5.4463_40.peg

12. citrate synthase (CS), EC 2.3.3.1, 2.3.3.16, 2.3.3.3
   Acetyl-CoA + H2O + Oxaloacetate -> Citrate + CoA + H+  (cytoplasm)

13. Citrate Lyase (CITL), EC 4.1.3.6
   Citrate -> Acetate + Oxaloacetate  (cytoplasm)

14. Malate Dehydrogenase (MDH), EC 1.1.1.299, 1.1.1.37
   L-malate + NAD+ <-> H+ + NADH + Oxaloacetate  (cytoplasm)

15. Oxaloacetate synthase, reversible (OAASr), EC 2.3.3.1, 2.3.3.3, 4.1.3.7
   Citrate + CoA + H+ <-> Acetyl-CoA + H2O + Oxaloacetate  (cytoplasm)
   Genes: 390235.5.3539.peg

16. phosphoenolpyruvate carboxykinase (PPCK), EC 4.1.1.49
   ATP + Oxaloacetate -> ADP + CO2 + Phosphoenolpyruvate  (cytoplasm)
   Genes: PPUTW619_RS25120

17. succinate dehydrogenase (irreversible) (menaquinone8) (SUCDimq)
   Menaquinone 8 + Succinate -> Fumarate + Menaquinol 8  (cytoplasm)
   Genes: 390235.5.3537_33.peg or 390235.5.3538_29.peg

18. fumarate reductase (FRD3), EC 1.3.99.1
   2-Demethylmenaquinol 8 + Fumarate -> 2-Demethylmenaquinone 8 + Succinate  (cytoplasm)
   Genes: 390235.5.3535_23.peg or 390235.5.3536_22.peg

19. succinate dehydrogenase (irreversible) (SUCDi), EC 1.3.5.2
   Ubiquinone-8 + Succinate -> Fumarate + Ubiquinol-8  (cytoplasm)
   Genes: 390235.5.3537_33.peg or 390235.5.3538_29.peg

20. fumarate reductase (FRD7), EC 1.3.99.1
   Fumarate + Ubiquinol-8 -> Ubiquinone-8 + Succinate  (cytoplasm)

21. succinyl-CoA synthetase (ADP-forming) (SUCOAS), EC 6.2.1.5
   ATP + CoA + Succinate <-> ADP + phosphate + Succinyl-CoA  (cytoplasm)
   Genes: 390235.5.3530_20.peg or 390235.5.3531_21.peg

22. succinyl-CoA:enzyme N6-(dihydrolipoyl)lysine S-succinyltransferase, irreversible (r0556ci)
   dihydrolipoamide + Succinyl-CoA -> S-Succinyldihydrolipoamide + CoA  (cytoplasm)
   Genes: 390235.5.3532_13.peg or 390235.5.3533_12.peg or 390235.5.3534_11.peg or 390235.5.5180_13.peg

23. Fumarase (FUM), EC 4.2.1.2
   Fumarate + H2O <-> L-malate  (cytoplasm)
   Genes: 390235.5.1362_36.peg or 390235.5.4293_36.peg or 390235.5.999_34.peg

24. (S)-Malate:FAD oxidoreductase, irreversible (MALFADOi)
   FAD + L-malate -> FADH2 + Oxaloacetate  (cytoplasm)
   Genes: PPUTW619_RS19775 or PPUTW619_RS22425

25. Malate dehydrogenase (ubiquinone 8 as acceptor) (MDH2), EC 1.1.5.4
   L-malate + Ubiquinone-8 -> Oxaloacetate + Ubiquinol-8  (cytoplasm)
   Genes: 390235.5.3942_40.peg or 390235.5.4463_40.peg

Genes: 390235.5.3532_13.peg, 390235.5.3533_12.peg, 390235.5.3534_11.peg, 390235.5.5180_13.peg, PPUTW619_RS09055, PPUTW619_RS08285, 390235.5.3535_23.peg, 390235.5.3536_22.peg, 390235.5.1362_36.peg, 390235.5.4293_36.peg, 390235.5.999_34.peg, 390235.5.3436_7.peg, 390235.5.3437_10.peg, 390235.5.3410_41.peg, PPUTW619_RS19775, PPUTW619_RS22425, 390235.5.3942_40.peg, 390235.5.4463_40.peg, 390235.5.3539.peg, PPUTW619_RS25120, PPUTW619_RS17740, PPUTW619_RS17745, PPUTW619_RS17755, PPUTW619_RS17750, 390235.5.3537_33.peg, 390235.5.3538_29.peg, 390235.5.3530_20.peg, 390235.5.3531_21.peg